Psychrobacter_sp_S10_bc08_testmultiplegenomes (TheMEMOLab/SalmonMicrobialGenomeAtlas_SMGA), a genome-scale metabolic model of an organism or community that the file does not name: subsystems with one or two reactions

1. L-Arabinonate hydro-lyase
   L-Arabinonate ⇌ 2-Dehydro-3-deoxy-L-pentonate + H2O  (cytosol)
   Genes: Psychrobacter_sp._S10_bc08__testmultiplegenomes.RAST.CDS.1637
Subsystem: Ascorbate and aldarate metabolism

1. Acylamide aminohydrolase
   Benzamide + H2O → benzoate + Ammonium  (cytosol)
   Genes: Psychrobacter_sp._S10_bc08__testmultiplegenomes.RAST.CDS.1947
Subsystem: Aminobenzoate degradation

1. formaldehyde dehydrogenase, EC 1.1.1, 1.1.1.284
   hydroxymethylglutathione + NAD+ ⇌ S-formylglutathionate(1-) + H+ + NADH  (cytosol)
   Genes: Psychrobacter_sp._S10_bc08__testmultiplegenomes.RAST.CDS.1416
2. S-(hydroxymethyl)glutathione:NADP+ oxidoreductase
   S-(hydroxymethyl)glutathione(1-) + NADP+ ⇌ S-formylglutathionate(1-) + H+ + NADPH  (cytosol)
   Genes: Psychrobacter_sp._S10_bc08__testmultiplegenomes.RAST.CDS.1416
Subsystem: Methane metabolism

1. D-Fructose 1-Phosphate D-Glyceraldehyde-3-Phosphate-Lyase, EC 4.1.2.13
   D-Fructose 1-phosphate ⇌ Dihydroxyacetone phosphate + D-Glyceraldehyde  (cytosol)
   Genes: Psychrobacter_sp._S10_bc08__testmultiplegenomes.RAST.CDS.1730
2. Phosphomannomutase, EC 5.4.2.8
   D-Mannose 1-phosphate ⇌ D-Mannose 6-phosphate  (cytosol)
   Genes: Psychrobacter_sp._S10_bc08__testmultiplegenomes.RAST.CDS.77 or Psychrobacter_sp._S10_bc08__testmultiplegenomes.RAST.CDS.670
Subsystem: Fructose and mannose metabolism

1. Glucose-1-Phosphate Thymidylyltransferase, EC 2.7.7.24
   dTTP + D-Glucose 1-phosphate + H+ → dTDP-glucose(2-) + Diphosphate  (cytosol)
2. DTDPglucose 4, 6-Dehydratase, EC 4.2.1.46
   dTDP-glucose(2-) → dTDP-4-dehydro-6-deoxy-alpha-D-glucose(2-) + H2O  (cytosol)
Subsystem: Nucleotide sugar metabolism

1. UTP-Glucose-1-Phosphate Uridylyltransferase
   D-Glucose 1-phosphate + H+ + UTP ⇌ Diphosphate + UDPglucose  (cytosol)
   Genes: Psychrobacter_sp._S10_bc08__testmultiplegenomes.RAST.CDS.673
2. UDPglucose 4-Epimerase, EC 5.1.3.2
   UDPglucose ⇌ UDP-D-galactose(2-)  (cytosol)
   Genes: Psychrobacter_sp._S10_bc08__testmultiplegenomes.RAST.CDS.674
Subsystem: Galactose metabolism

1. Carboxylic Acid Dissociation
   CO2 + H2O ⇌ H+ + Bicarbonate  (cytosol)
   Genes: Psychrobacter_sp._S10_bc08__testmultiplegenomes.RAST.CDS.523
Subsystem: Miscellaneous

1. Hg:NADP+ oxidoreductase
   Mercury + NADP+ ⇌ H+ + Hg2+ + NADPH  (cytosol)
   Genes: Psychrobacter_sp._S10_bc08__testmultiplegenomes.RAST.CDS.1961 or Psychrobacter_sp._S10_bc08__testmultiplegenomes.RAST.CDS.1962
Subsystem: Inorganic ion metabolism

1. 3-hydroxy-3-(4-methylpent-3-en-1-yl)glutaryl-CoA acetate-lyase
   3-Hydroxy-3-(4-methylpent-3-en-1-yl)glutaryl-CoA ⇌ 7-Methyl-3-oxo-6-octenoyl-CoA + Acetate  (cytosol)
   Genes: Psychrobacter_sp._S10_bc08__testmultiplegenomes.RAST.CDS.408
Subsystem: Geraniol degradation

1. isochorismatase, EC 3.3.2.1
   H2O + Isochorismate → 2,3-Dihydro-2,3-dihydroxybenzoate + Pyruvate  (cytosol)
   Genes: Psychrobacter_sp._S10_bc08__testmultiplegenomes.RAST.CDS.754 or Psychrobacter_sp._S10_bc08__testmultiplegenomes.RAST.CDS.1096
Subsystem: Biosynthesis of siderophore group nonribosomal peptides

1. Inorganic Diphosphatase, EC 3.6.1.1
   H2O + Diphosphate → H+ + 2 phosphate  (cytosol)
   Genes: Psychrobacter_sp._S10_bc08__testmultiplegenomes.RAST.CDS.2612
Subsystem: Oxidative phosphorylation

1. NADPH protein-disulfide oxidoreductase
   NADP+ + Protein dithiol ⇌ H+ + NADPH + Protein disulfide  (cytosol)
   Genes: Psychrobacter_sp._S10_bc08__testmultiplegenomes.RAST.CDS.502 or Psychrobacter_sp._S10_bc08__testmultiplegenomes.RAST.CDS.503
2. Peptide-methionine thioredoxin-disulfide S-oxidoreductase
   H2O + Peptide-L-methionine + Oxidized thioredoxin ⇌ Peptide-L-methionine (R)-S-oxide + Reduced thioredoxin  (cytosol)
   Genes: Psychrobacter_sp._S10_bc08__testmultiplegenomes.RAST.CDS.2607 or Psychrobacter_sp._S10_bc08__testmultiplegenomes.RAST.CDS.1743 or Psychrobacter_sp._S10_bc08__testmultiplegenomes.RAST.CDS.2179
Subsystem: Others

1. RE1944, EC 2.7.7.63, 6.3.1.20
   ATP + Lipoate ⇌ lipoyl-AMP(1-) + Diphosphate  (cytosol)
   Genes: Psychrobacter_sp._S10_bc08__testmultiplegenomes.RAST.CDS.572 or Psychrobacter_sp._S10_bc08__testmultiplegenomes.RAST.CDS.573
Subsystem: Lipoate metabolism

1. Selenomethionine Adenosyltransferase, EC 2.5.1.6
   ATP + H2O + selenomethionine → phosphate + Diphosphate + Se-Adenosylselenomethionine  (cytosol)
   Genes: Psychrobacter_sp._S10_bc08__testmultiplegenomes.RAST.CDS.1905
2. Selenophosphate Synthase, EC 2.7.9.3
   ATP + H2O + Selenide → AMP + phosphate + Selenophosphate  (cytosol)
   Genes: Psychrobacter_sp._S10_bc08__testmultiplegenomes.RAST.CDS.1779
Subsystem: Selenoamino acid metabolism

1. ATP:Pantothenate 4-Phosphotransferase, EC 2.7.1.33
   N-[(R)-pantothenoyl]-L-cysteinate + ATP ⇌ N-((R)-4-Phosphopantothenoyl)-L-cysteine + ADP + H+  (cytosol)
   Genes: Psychrobacter_sp._S10_bc08__testmultiplegenomes.RAST.CDS.406
Subsystem: CoA catabolism